One subsystem of AGORA 1.03 Yersinia frederiksenii ATCC 33641, a genome-scale metabolic model of Yersinia frederiksenii ATCC 33641: 35 reactions and 46 genes.

1. 6-phospho-beta-glucosidase, EC 3.2.1.86
   H2O + Salicin 6-phosphate → 2-(Hydroxymethyl)phenol + D-Glucose 6-phosphate  (cytosol)
   Genes: g.1009.peg.178 or g.1009.peg.2574 or g.1009.peg.4035 or g.1009.peg.3236

2. alpha-D-Glucose 6-phosphate ketol-isomerase, EC 5.1.3.15, 5.3.1.9
   D-Glucose 6-phosphate ⇌ beta-D-glucose 6-phosphate  (cytosol)
   Genes: g.1009.peg.2040

3. beta-D-Glucose 6-phosphate ketol-isomerase, EC 5.3.1.9
   beta-D-glucose 6-phosphate ⇌ D-Fructose 6-phosphate  (cytosol)
   Genes: g.1009.peg.2040

4. Phosphofructokinase, EC 2.7.1.11
   ATP + D-Fructose 6-phosphate → ADP + D-Fructose 1,6-bisphosphate + H+  (cytosol)
   Genes: 349966.3.peg.3311

5. Fructose-Bisphosphate Aldolase, EC 4.1.2.13
   D-Fructose 1,6-bisphosphate ⇌ Dihydroxyacetone phosphate + Glyceraldehyde 3-phosphate  (cytosol)
   Genes: 349966.3.peg.1772

6. Triose-Phosphate Isomerase, EC 5.3.1.1
   Dihydroxyacetone phosphate ⇌ Glyceraldehyde 3-phosphate  (cytosol)
   Genes: 349966.3.peg.3314

7. Glyceraldehyde-3-Phosphate Dehydrogenase, EC 1.2.1.12, 1.2.1.59
   Glyceraldehyde 3-phosphate + NAD+ + phosphate ⇌ 3-Phospho-D-glyceroyl phosphate + H+ + NADH  (cytosol)
   Genes: 349966.3.peg.2807 or 349966.3.peg.450

8. Acylphosphatase, EC 3.6.1.7
   3-Phospho-D-glyceroyl phosphate + H2O → 3-Phospho-D-glycerate + H+ + phosphate  (cytosol)
   Genes: g.1009.peg.688

9. Phosphoglycerate Kinase, EC 2.7.2.3
   3-Phospho-D-glycerate + ATP ⇌ 3-Phospho-D-glyceroyl phosphate + ADP  (cytosol)
   Genes: 349966.3.peg.1771

10. Diphosphoglyceromutase, EC 5.4.2.4
   3-Phospho-D-glyceroyl phosphate ⇌ 2,3-bisphosphonato-D-glycerate(5-) + H+  (cytosol)
   Genes: g.1009.peg.3596

11. D-Glyceraldehyde-3-phosphate:NADP+ oxidoreductase(phosphorylating)
   Glyceraldehyde 3-phosphate + NADP+ + phosphate ⇌ 3-Phospho-D-glyceroyl phosphate + H+ + NADPH  (cytosol)
   Genes: g.1009.peg.2979

12. Phosphoglycerate Mutase, EC 5.4.2.1, 5.4.2.11, 5.4.2.12
   D-Glycerate 2-phosphate ⇌ 3-Phospho-D-glycerate  (cytosol)
   Genes: 349966.3.peg.2452 or 349966.3.peg.274 or 349966.3.peg.3297

13. Fructose-Bisphosphatase, EC 3.1.3.11
   D-Fructose 1,6-bisphosphate + H2O → D-Fructose 6-phosphate + phosphate  (cytosol)
   Genes: 349966.3.peg.2206 or 349966.3.peg.3322 or 349966.3.peg.3733

14. Glucose-6-Phosphate Isomerase, EC 5.3.1.9
   D-Glucose 6-phosphate ⇌ D-Fructose 6-phosphate  (cytosol)
   Genes: 349966.3.peg.3511

15. Phosphoglucomutase, EC 5.4.2.2, 5.4.2.5, 5.4.2.8
   D-Glucose 1-phosphate ⇌ D-Glucose 6-phosphate  (cytosol)
   Genes: g.1009.peg.2587

16. Salicin 6 phosphate glucohydrolase
   H2O + Salicin 6-phosphate → 2-(Hydroxymethyl)phenol + beta-D-glucose 6-phosphate  (cytosol)
   Genes: g.1009.peg.4167 or (g.1009.peg.3236 or g.1009.peg.4035 or g.1009.peg.2574 or g.1009.peg.178) or (g.1009.peg.178 or g.1009.peg.2574 or g.1009.peg.3236 or g.1009.peg.4035)

17. Arbutin 6-phosphate glucohydrolase, EC 3.2.1.86
   Arbutin 6-phosphate + H2O → D-Glucose 6-phosphate + Hydroquinone  (cytosol)
   Genes: g.1009.peg.4035 or g.1009.peg.3236 or g.1009.peg.2574 or g.1009.peg.178

18. Arbutin 6-phosphate glucohydrolase
   Arbutin 6-phosphate + H2O → beta-D-glucose 6-phosphate + Hydroquinone  (cytosol)
   Genes: g.1009.peg.4167 or (g.1009.peg.178 or g.1009.peg.2574 or g.1009.peg.4035 or g.1009.peg.3236) or (g.1009.peg.2574 or g.1009.peg.178 or g.1009.peg.4035 or g.1009.peg.3236)

19. alcohol dehydrogenase (ethanol), EC 1.1.1.1, 1.1.1.71
   ethanol + NAD+ ⇌ acetaldehyde + H+ + NADH  (cytosol)
   Genes: (g.1009.peg.3127 or g.1009.peg.2551) or (g.1009.peg.3127 or g.1009.peg.2551)

20. Aldehyde Dehydrogenase (Acetaldehyde, NAD), EC 1.2.1.3, 1.2.1.5
   acetaldehyde + H2O + NAD+ → acetate + 2 H+ + NADH  (cytosol)
   Genes: g.1009.peg.3481

21. Acetyl Coenzyme A Synthetase, EC 6.2.1.1
   acetate + ATP + CoA → Acetyl-CoA + AMP + Diphosphate  (cytosol)
   Genes: 349966.3.peg.2430

22. pyruvate dehydrogenase (dihydrolipoamide) reversible, EC 2.3.1.12, 2.3.1.168
   S-Acetyldihydrolipoamide + CoA ⇌ Acetyl-CoA + dihydrolipoamide  (cytosol)
   Genes: g.1009.peg.685

23. pyruvate dehydrogenase (dihydrolipoamide dehydrogenase)
   dihydrolipoamide + NAD+ → H+ + lipoamide + NADH  (cytosol)
   Genes: g.1009.peg.2090 or g.1009.peg.573

24. pyruvate dehydrogenase (lipoamide), EC 1.2.4.1
   H+ + lipoamide + pyruvate → S-Acetyldihydrolipoamide + CO2  (cytosol)

25. 6-phospho-beta-glucosidase
   6-Phospho-beta-D-glucosyl-(1,4)-D-glucose + H2O → D-Glucose 6-phosphate + D-glucose  (cytosol)
   Genes: (g.1009.peg.178 or g.1009.peg.2574 or g.1009.peg.4035 or g.1009.peg.3236) or (g.1009.peg.2574 or g.1009.peg.178 or g.1009.peg.4035 or g.1009.peg.3236)

26. aldose 1-epimerase (glucose), reversible
   beta D-glucose ⇌ D-glucose  (cytosol)
   Genes: (g.1009.peg.3548 or g.1009.peg.1112) or g.1009.peg.1670

27. Hexokinase (D-Glucose:ATP), EC 2.7.1.1, 2.7.1.2
   ATP + D-glucose → ADP + D-Glucose 6-phosphate + H+  (cytosol)
   Genes: 349966.3.peg.789

28. Enolase, EC 4.2.1.11
   D-Glycerate 2-phosphate ⇌ H2O + Phosphoenolpyruvate  (cytosol)
   Genes: 349966.3.peg.130

29. Pyruvate Kinase, EC 2.7.1.40
   ADP + H+ + Phosphoenolpyruvate → ATP + pyruvate  (cytosol)
   Genes: g.1009.peg.1535 or g.1009.peg.4088

30. phosphoenolpyruvate synthase, EC 2.7.9.2
   ATP + H2O + pyruvate → AMP + 2 H+ + Phosphoenolpyruvate + phosphate  (cytosol)
   Genes: g.1009.peg.4028

31. fructose-1-phosphate kinase, EC 2.7.1.56
   ATP + D-Fructose 1-phosphate → ADP + D-Fructose 1,6-bisphosphate + H+  (cytosol)
   Genes: 349966.3.peg.1299

32. glucose-1-phosphate adenylyltransferase, EC 2.7.7.27
   ATP + D-Glucose 1-phosphate + H+ → ADP alpha-D-glucoside(2-) + Diphosphate  (cytosol)
   Genes: unknown gene and (g.1009.peg.906 or g.1009.peg.3794)

33. ATPD-glucose 6-phosphotransferase
   ATP + beta D-glucose → ADP + beta-D-glucose 6-phosphate + H+  (cytosol)
   Genes: g.1009.peg.4169

34. Phosphoenolpyruvate Carboxykinase (GTP)
   GTP + Oxaloacetate → CO2 + GDP + Phosphoenolpyruvate  (cytosol)
   Genes: g.1009.peg.3796

35. Phosphofructokinase, EC 2.7.1.11, 2.7.1.144, 2.7.1.56
   ATP + D-Tagatose 6-phosphate → ADP + H+ + D-Tagatose 1,6-biphosphate  (cytosol)
   Genes: (g.1009.peg.371 and unknown gene) or g.1009.peg.2078 or g.1009.peg.1876

Genes: g.1009.peg.178, g.1009.peg.2574, g.1009.peg.4035, g.1009.peg.3236, g.1009.peg.4167, 349966.3.peg.2430, g.1009.peg.688, g.1009.peg.3127, g.1009.peg.2551, g.1009.peg.3481, g.1009.peg.3596, 349966.3.peg.130, 349966.3.peg.1772, 349966.3.peg.2206, 349966.3.peg.3322, 349966.3.peg.3733, 349966.3.peg.1299, g.1009.peg.2040, g.1009.peg.3548, g.1009.peg.1112, g.1009.peg.1670, 349966.3.peg.2807, 349966.3.peg.450, g.1009.peg.2979, g.1009.peg.906, g.1009.peg.3794, 349966.3.peg.789, g.1009.peg.4169, g.1009.peg.685, g.1009.peg.2090, g.1009.peg.573, g.1009.peg.3796, 349966.3.peg.3311, g.1009.peg.371, g.1009.peg.2078, g.1009.peg.1876, 349966.3.peg.3511, 349966.3.peg.1771, 349966.3.peg.2452, 349966.3.peg.274, 349966.3.peg.3297, g.1009.peg.2587, g.1009.peg.4028, g.1009.peg.1535, g.1009.peg.4088, 349966.3.peg.3314

Subsystem: Glycolysis/gluconeogenesis